3,8-divinyl-chlorophyllide a biosynthesis III (aerobic, light independent) in an organism or community that the file does not name
Subsystem of soybeangeorge (diCenzo-Lab/011_2023_Soybean_FBA), a genome-scale metabolic model of an organism or community that the file does not name. It holds 3 reactions and 4 genes.
The model file names no subsystems; reactions are grouped by the subsystem or pathway that their identifiers have in BiGG, VMH, KEGG or MetaCyc, so a group may be only a fragment of its pathway.

reaction | equation | compartment | EC | gene rule | PMID
R_RXN-5282_p: magnesium-protoporphyrin-IX 13-monomethyl ester,NADPH:oxygen monooxygenase | NADPH p + H+ + oxygen + magnesium-protoporphyrin IX 13-monomethyl ester -> NADP p + H2O + 131-hydroxy-magnesium-protoporphyrin IX 13-monomethyl ester | plastid | - | GN7V-65070 or GN7V-67011 or GN7V-47932 or GN7V-64080 | -
R_RXN-5283_p: 131-hydroxy-magnesium-protoporphyrin IX 13-monomethyl ester 13-dehydrogenase | NADPH p + H+ + oxygen + 131-hydroxy-magnesium-protoporphyrin IX 13-monomethyl ester -> NADP p + 2 H2O + 131-oxo-magnesium-protoporphyrin IX 13-monomethyl ester | plastid | - | GN7V-65070 or GN7V-67011 or GN7V-47932 or GN7V-64080 | -
R_RXN-5284_p: 131-oxo-magnesium-protoporphyrin IX 13-monomethyl ester dehydrogenase | NADPH p + oxygen + 131-oxo-magnesium-protoporphyrin IX 13-monomethyl ester -> NADP p + 2 H2O + 2,4-divinyl protochlorophyllide a | plastid | - | GN7V-65070 or GN7V-67011 or GN7V-47932 or GN7V-64080 | -

Genes: GN7V-65070, GN7V-67011, GN7V-47932, GN7V-64080